AGORA 1.03 Microbacterium oleivorans NBRC 103075: Pentose phosphate pathway
Organism: Microbacterium oleivorans NBRC 103075
26 reactions and 19 genes.

reaction | equation | compartment | EC | gene rule | PMID
5-dehydro-D-gluconate reductase | 5-Dehydro-D-gluconate + H+ + NADPH ⇌ D-gluconate + NADP+ | cytosol | 1.1.1, 1.1.1.69 | g.241914.CDS.1196 | -
gluconokinase | ATP + D-gluconate → 6-Phospho-D-gluconate + ADP + H+ | cytosol | 2.7.1.12 | g.241914.CDS.1659 or g.241914.CDS.1659 | -
6-phosphogluconate dehydratase | 6-Phospho-D-gluconate → 2-Dehydro-3-deoxy-D-gluconate 6-phosphate + H2O | cytosol | 4.2.1.12 | - | -
2-dehydro-3-deoxy-phosphogluconate aldolase | 2-Dehydro-3-deoxy-D-gluconate 6-phosphate → Glyceraldehyde 3-phosphate + pyruvate | cytosol | 4.1.2.14, 4.1.2.55 | - | -
2-Deoxy-D-ribose-5-phosphate acetaldehyde-lyase | 2-deoxy-D-ribose 5-phosphate(2-) ⇌ acetaldehyde + Glyceraldehyde 3-phosphate | cytosol | - | g.241914.CDS.1168 | -
Transaldolase | Glyceraldehyde 3-phosphate + Sedoheptulose 7-phosphate ⇌ D-Erythrose 4-phosphate + D-Fructose 6-phosphate | cytosol | 2.2.1.2 | g.241914.CDS.723 | -
Sedoheptulose 1,7-bisphosphate D-glyceraldehyde-3-phosphate-lyase | Sedoheptulose 1,7-bisphosphate ⇌ Dihydroxyacetone phosphate + D-Erythrose 4-phosphate | cytosol | 4.1.2, 4.1.2.13 | g.241914.CDS.2687 | -
Transketolase | D-Erythrose 4-phosphate + D-xylulose 5-phosphate(2-) ⇌ D-Fructose 6-phosphate + Glyceraldehyde 3-phosphate | cytosol | 2.2.1.1 | g.241914.CDS.353 | -
Transketolase | alpha-D-Ribose 5-phosphate + D-xylulose 5-phosphate(2-) ⇌ Glyceraldehyde 3-phosphate + Sedoheptulose 7-phosphate | cytosol | 2.2.1.1 | g.241914.CDS.353 | -
ATPSedoheptulose 7-phosphate 1-phosphotransferase | ATP + Sedoheptulose 7-phosphate → ADP + H+ + Sedoheptulose 1,7-bisphosphate | cytosol | 2.7.1, 2.7.1.11 | g.241914.CDS.1867 | -
Phosphogluconate Dehydrogenase | 6-Phospho-D-gluconate + NADP+ → CO2 + NADPH + D-ribulose 5-phosphate(2-) | cytosol | 1.1.1.351, 1.1.1.44 | g.241914.CDS.2604 | -
D-ribulokinase (reversible) | ATP + D-ribulose ⇌ ADP + H+ + D-ribulose 5-phosphate(2-) | cytosol | 2.7.1.16, 2.7.1.47 | g.241914.CDS.462 | -
Ribulose 5-Phosphate 3-Epimerase | D-ribulose 5-phosphate(2-) ⇌ D-xylulose 5-phosphate(2-) | cytosol | 5.1.3.1 | g.241914.CDS.294 or g.241914.CDS.383 | -
Ribose-5-Phosphate Isomerase | alpha-D-Ribose 5-phosphate ⇌ D-ribulose 5-phosphate(2-) | cytosol | 5.3.1.6 | g.241914.CDS.266 | -
phosphogluconate dehydrogenase, NAD-dependent | 6-Phospho-D-gluconate + NAD+ → CO2 + NADH + D-ribulose 5-phosphate(2-) | cytosol | - | g.241914.CDS.2604 | -
beta-D-Glucose-6-phosphateNADP+ 1-oxoreductase | beta-D-glucose 6-phosphate + NADP+ ⇌ 6-phospho-D-glucono-1,5-lactone + H+ + NADPH | cytosol | 1.1.1.363, 1.1.1.49 | g.241914.CDS.75 or g.241914.CDS.224 | -
Glucose 6-Phosphate Dehydrogenase | D-Glucose 6-phosphate + NADP+ ⇌ 6-phospho-D-glucono-1,5-lactone + H+ + NADPH | cytosol | 1.1.1.363, 1.1.1.49 | g.241914.CDS.224 or g.241914.CDS.75 | -
6-Phosphogluconolactonase | 6-phospho-D-glucono-1,5-lactone + H2O → 6-Phospho-D-gluconate + H+ | cytosol | 3.1.1.31 | g.241914.CDS.836 | -
Glucose dehydrogenase (ubiquinone-8 as acceptor) | D-glucose [extracellular space] + H2O [extracellular space] + Ubiquinone-8 [cytosol] → D-gluconate [extracellular space] + H+ [extracellular space] + Ubiquinol-8 [cytosol] | several | - | - | -
L-idonate 5-dehydrogenase | 5-Dehydro-D-gluconate + H+ + NADH ⇌ L-Idonate + NAD+ | cytosol | 1.1.1.264, 1.1.1.366 | g.241914.CDS.1043 or g.241914.CDS.1043 | -
L-indonate 5-dehydrogenase (NADP) | 5-Dehydro-D-gluconate + H+ + NADPH → L-Idonate + NADP+ | cytosol | 1.1.1.264 | g.241914.CDS.1043 or g.241914.CDS.1043 | -
Phosphopentomutase | alpha-D-Ribose 1-phosphate ⇌ alpha-D-Ribose 5-phosphate | cytosol | 5.4.2, 5.4.2.2, 5.4.2.7 | g.241914.CDS.2526 | -
Phosphoribosylpyrophosphate Synthetase | ATP + alpha-D-Ribose 5-phosphate ⇌ AMP + H+ + 5-Phospho-alpha-D-ribose 1-diphosphate | cytosol | 2.7.6.1 | g.241914.CDS.2544 | -
Ribokinase | ATP + D-ribose → ADP + H+ + alpha-D-Ribose 5-phosphate | cytosol | 2.7.1.15 | - | -
L-ribulokinase (L-ribulose) | ATP + L-Ribulose → ADP + H+ + L-Ribulose 5-phosphate | cytosol | 2.7.1.16 | g.241914.CDS.462 | -
Xylulokinase | ATP + D-xylulose → ADP + H+ + D-xylulose 5-phosphate(2-) | cytosol | 2.7.1.17 | g.241914.CDS.1413 | -